indole-3-acetate inactivation II in an organism or community that the file does not name
Subsystem of metaCycRxns (SysBioChalmers/RAVEN), a genome-scale metabolic model of an organism or community that the file does not name. It holds 4 reactions.

- an oxidized electron carrier + Indoleacetate + H2O -> 2-hydroxy-(1H-indol-3-yl)acetate + A(H2). RXN-3181, no gene assigned. PMID 11538238.
- (2-oxindol-3-yl)acetyl-L-aspartate + H2O -> 2-hydroxy-(1H-indol-3-yl)acetate + L-Aspartate. RXN-3185, no gene assigned.
- ATP + Indoleacetate + L-Aspartate -> AMP + (2S)-2-[2-(1H-indol-3-yl)acetamido]butanedioate + PPi + H+. RXN-2946, no gene assigned.
- (2S)-2-[2-(1H-indol-3-yl)acetamido]butanedioate -> (2-oxindol-3-yl)acetyl-L-aspartate. RXN-3184, no gene assigned.